Oxidative Phosphorylation in Pseudomonas protegens CHA0
Subsystem of KBase model GCF_000397205.1, a genome-scale metabolic model of Pseudomonas protegens CHA0. It holds 13 reactions and 29 genes.
The model file names no subsystems; reactions are grouped by the subsystem or pathway that their identifiers have in BiGG, VMH, KEGG or MetaCyc, so a group may be only a fragment of its pathway.

1. hydrogenase (ubiquinone-8: 2 protons), EC 1.18.99.1
   2 H+ [cytosol] + H2 [cytosol] + Ubiquinone-8 [cytosol] => 2 H+ [extracellular space] + Ubiquinol-8 [cytosol]
   Genes: PFLCHA0_RS26605 and PFLCHA0_RS18820

2. succinate dehyrdogenase
   FADH2 + Ubiquinone-8 => FAD + H+ + Ubiquinol-8  (cytosol)
   Genes: (PFLCHA0_RS08755 and PFLCHA0_RS08750) or PFLCHA0_RS08740 or PFLCHA0_RS08745

3. quinone reductase, EC 1.6.5.2, 1.6.5.3
   NADH + H+ + 2-Demethylmenaquinone 8 => NAD + 2-Demethylmenaquinol 8  (cytosol)
   Genes: PFLCHA0_RS26270

4. NADH dehydrogenase (demethylmenaquinone-8 & 2.8 protons), EC 1.6.5.3
   NADH [cytosol] + 3.8 H+ [cytosol] + 2-Demethylmenaquinone 8 [cytosol] <=> NAD [cytosol] + 2.8 H+ [extracellular space] + 2-Demethylmenaquinol 8 [cytosol]
   Genes: PFLCHA0_RS29060

5. Glucose dehydrogenase (ubiquinone-8 as acceptor)
   H2O [cytosol] + D-Glucose [cytosol] + Ubiquinone-8 [extracellular space] => H+ [cytosol] + GLCN [cytosol] + Ubiquinol-8 [extracellular space]
   Genes: PFLCHA0_RS15650 or PFLCHA0_RS24440

6. NAD(P) transhydrogenase, EC 1.6.1.1
   NADH [cytosol] + NADP [cytosol] + 2 H+ [extracellular space] <=> NAD [cytosol] + NADPH [cytosol] + 2 H+ [cytosol]
   Genes: (PFLCHA0_RS00585 and PFLCHA0_RS00590 and PFLCHA0_RS00580) or PFLCHA0_RS10085

7. formate dehydrogenase (quinone-8: 2 protons), EC 1.2.2.1
   Formate [cytosol] + 3 H+ [cytosol] + Ubiquinone-8 [cytosol] => CO2 [cytosol] + 2 H+ [extracellular space] + Ubiquinol-8 [cytosol]
   Genes: PFLCHA0_RS16290 and PFLCHA0_RS16285 and PFLCHA0_RS16295

8. Nitrate reductase (Ubiquinol-8), EC 1.7.99.4
   2 H+ [cytosol] + Nitrate [cytosol] + Ubiquinol-8 [cytosol] => H2O [cytosol] + 2 H+ [extracellular space] + Nitrite [cytosol] + Ubiquinone-8 [cytosol]
   Genes: PFLCHA0_RS09550

9. Nitrate reductase (Menaquinol-8)
   2 H+ [cytosol] + Nitrate [cytosol] + Menaquinol 8 [cytosol] <=> H2O [cytosol] + 2 H+ [extracellular space] + Nitrite [cytosol] + Menaquinone 8 [cytosol]
   Genes: PFLCHA0_RS09560 or PFLCHA0_RS09550

10. NADH dehydrogenase (menaquinone-8 & 0 protons), EC 1.6.5.3
   NADH + H+ + Menaquinone 8 => NAD + Menaquinol 8  (cytosol)
   Genes: PFLCHA0_RS26270

11. cytochrome oxidase bd (menaquinol-8: 2 protons)
   0.5 O2 [cytosol] + 2 H+ [cytosol] + Menaquinol 8 [cytosol] => H2O [cytosol] + 2 H+ [extracellular space] + Menaquinone 8 [cytosol]
   Genes: PFLCHA0_RS25220 or PFLCHA0_RS25015 or (PFLCHA0_RS26605 and PFLCHA0_RS18820) or PFLCHA0_RS25225 or PFLCHA0_RS25005 or (PFLCHA0_RS26600 and PFLCHA0_RS18825) or PFLCHA0_RS08740 or PFLCHA0_RS25000 or PFLCHA0_RS25010

12. NADH dehydrogenase (menaquinone-8 & 2 protons), EC 1.6.5.3
   NADH [cytosol] + 3 H+ [cytosol] + Menaquinone 8 [cytosol] => NAD [cytosol] + 2 H+ [extracellular space] + Menaquinol 8 [cytosol]
   Genes: PFLCHA0_RS29060

13. glycerol-3-phosphate dehydrogenase (menaquinone-8), EC 1.1.99.5
   Glycerol-3-phosphate + Menaquinone 8 => Glycerone-phosphate + Menaquinol 8  (cytosol)
   Genes: PFLCHA0_RS14140 and PFLCHA0_RS24210